Cardiolipin Biosynthesis CL(i-13:0/14:0/18:2(9Z,11Z)/18:2(9Z,11Z)) (SMP0677116)

Organism: Rattus norvegicus
Category: Metabolite Pathway / Metabolic
Propagated by homology from SMP0231376

Description:
Cardiolipin (CL) is an important component of the inner mitochondrial membrane where it constitutes about 20% of the total lipid composition. It is essential for the optimal function of numerous enzymes that are involved in mitochondrial energy metabolism (Wikipedia). Cardiolipin biosynthesis occurs mainly in the mitochondria, but there also exists an alternative synthesis route for CDP-diacylglycerol that takes place in the endoplasmic reticulum. This second route may supplement this pathway. All membrane-localized enzymes are coloured dark green in the image. First, dihydroxyacetone phosphate (or glycerone phosphate) from glycolysis is used by the cytosolic enzyme glycerol-3-phosphate dehydrogenase [NAD(+)] to synthesize sn-glycerol 3-phosphate. Second, the mitochondrial outer membrane enzyme glycerol-3-phosphate acyltransferase esterifies an acyl-group to the sn-1 position of sn-glycerol 3-phosphate to form 1-acyl-sn-glycerol 3-phosphate (lysophosphatidic acid or LPA). Third, the enzyme 1-acyl-sn-glycerol-3-phosphate acyltransferase converts LPA into phosphatidic acid (PA or 1,2-diacyl-sn-glycerol 3-phosphate) by esterifying an acyl-group to the sn-2 position of the glycerol backbone. PA is then transferred to the inner mitochondrial membrane to continue cardiolipin synthesis. Fourth, magnesium-dependent phosphatidate cytidylyltransferase catalyzes the conversion of PA into CDP-diacylglycerol. Fifth, CDP-diacylglycerol--glycerol-3-phosphate 3-phosphatidyltransferase synthesizes phosphatidylglycerophosphate (PGP). Sixth, phosphatidylglycerophosphatase and protein-tyrosine phosphatase dephosphorylates PGP to form phosphatidylglycerol (PG). Last, cardiolipin synthase catalyzes the synthesis of cardiolipin by transferring a phosphatidyl group from a second CDP-diacylglycerol to PG. It requires a divalent metal cation cofactor.

References:
PMID 15057822, PMID 22673903, PMID 15489334, PMID 15632090